AGORA2 Escherichia coli DEC15C: Glycolysis/gluconeogenesis
Organism: Escherichia coli DEC15C
37 reactions and 68 genes.

1. 6-phospho-beta-glucosidase (6PHBG), EC 3.2.1.86
   H2O + Salicin 6-phosphate -> 2-(Hydroxymethyl)phenol + D-Glucose 6-phosphate  (cytosol)
   Genes: BE64_RS16055 or WP_000078722.1 or WP_000643232.1 or BE64_RS08805 or WP_000110316.1 or WP_000012618.1 or BE64_RS04420 or WP_001307385.1
   MetaNetX MNXR68225

2. alpha-D-Glucose 6-phosphate ketol-isomerase (G6PI), EC 5.3.1.9
   D-Glucose 6-phosphate <-> beta-D-glucose 6-phosphate  (cytosol)
   Genes: BE64_RS02585 or WP_000789987.1
   MetaNetX MNXR69084

3. beta-D-Glucose 6-phosphate ketol-isomerase (G6PI3), EC 5.3.1.9
   beta-D-glucose 6-phosphate <-> D-Fructose 6-phosphate  (cytosol)
   Genes: WP_000789987.1 or BE64_RS02585
   MetaNetX MNXR82946

4. Phosphofructokinase (PFK), EC 2.7.1.11
   ATP + D-Fructose 6-phosphate -> ADP + D-Fructose 1,6-bisphosphate + H+  (cytosol)
   Genes: 868208.3.1909_23.peg or 868208.3.4462_22.peg
   MetaNetX MNXR102507

5. Fructose-Bisphosphate Aldolase (FBA), EC 4.1.2.13
   D-Fructose 1,6-bisphosphate <-> Dihydroxyacetone phosphate + Glyceraldehyde 3-phosphate  (cytosol)
   Genes: 868208.3.2439_4.peg or 868208.3.3296_5.peg or 868208.3.3871_5.peg
   Rhea 14732; KEGG R01068; MetaNetX MNXR99459

6. Triose-Phosphate Isomerase (TPI), EC 5.3.1.1
   Dihydroxyacetone phosphate <-> Glyceraldehyde 3-phosphate  (cytosol)
   Genes: 868208.3.4465_45.peg
   KEGG R01015; MetaNetX MNXR104918

7. Glyceraldehyde-3-Phosphate Dehydrogenase (GAPD), EC 1.2.1.12, 1.2.1.59
   Glyceraldehyde 3-phosphate + NAD+ + phosphate <-> 3-Phospho-D-glyceroyl phosphate + H+ + NADH  (cytosol)
   Genes: 868208.3.1505_11.peg
   Rhea 10303; KEGG R01061; MetaNetX MNXR100040

8. Acylphosphatase (ACYP), EC 3.6.1.7
   3-Phospho-D-glyceroyl phosphate + H2O -> 3-Phospho-D-glycerate + H+ + phosphate  (cytosol)
   Genes: BE64_RS19650
   KEGG R01515; MetaNetX MNXR95410

9. Phosphoglycerate Kinase (PGK), EC 2.7.2.3
   3-Phospho-D-glycerate + ATP <-> 3-Phospho-D-glyceroyl phosphate + ADP  (cytosol)
   Genes: 868208.3.3297_30.peg
   Rhea 14804; KEGG R01512; MetaNetX MNXR102538

10. Phosphoglycerate Mutase (PGM), EC 5.4.2.1, 5.4.2.11, 5.4.2.12
   D-Glycerate 2-phosphate <-> 3-Phospho-D-glycerate  (cytosol)
   Genes: 868208.3.4991_33.peg or 868208.3.556_33.peg
   Rhea 15904; KEGG R01518; MetaNetX MNXR102547

11. Fructose-Bisphosphatase (FBP), EC 3.1.3.11
   D-Fructose 1,6-bisphosphate + H2O -> D-Fructose 6-phosphate + phosphate  (cytosol)
   Genes: 868208.3.3306_10.peg or 868208.3.4471_10.peg or 868208.3.4807_8.peg
   MetaNetX MNXR99465

12. Glucose-6-Phosphate Isomerase (PGI), EC 5.3.1.9
   D-Glucose 6-phosphate <-> D-Fructose 6-phosphate  (cytosol)
   Genes: 868208.3.4582_27.peg
   MetaNetX MNXR102535

13. phosphoglucomutase (PGMT2), EC 5.4.2.2
   beta D-Glucose 1-phosphate <-> beta-D-glucose 6-phosphate  (cytosol)
   Genes: (BE64_RS17115 or WP_000775799.1) or (WP_000775799.1 or BE64_RS17115)
   MetaNetX MNXR6562

14. Phosphoglucomutase (PGMT), EC 5.4.2.2, 5.4.2.5, 5.4.2.8
   D-Glucose 1-phosphate <-> D-Glucose 6-phosphate  (cytosol)
   Genes: (BE64_RS21215 or WP_001295675.1) or (BE64_RS17115 or WP_000775799.1)
   KEGG R08639; MetaNetX MNXR102548

15. Salicin 6 phosphate glucohydrolase (6PHBG2), EC 3.2.1.86
   H2O + Salicin 6-phosphate -> 2-(Hydroxymethyl)phenol + beta-D-glucose 6-phosphate  (cytosol)
   Genes: BE64_RS09720 or (WP_001307385.1 or BE64_RS04420 or WP_000012618.1 or BE64_RS08805 or WP_000110316.1 or WP_000643232.1 or WP_000078722.1 or BE64_RS16055) or (WP_000012618.1 or BE64_RS04420 or WP_001307385.1 or WP_000110316.1 or BE64_RS08805 or WP_000643232.1 or WP_000078722.1 or BE64_RS16055)
   MetaNetX MNXR54928

16. Arbutin 6-phosphate glucohydrolase (AB6PGH), EC 3.2.1.86
   Arbutin 6-phosphate + H2O -> D-Glucose 6-phosphate + Hydroquinone  (cytosol)
   Genes: BE64_RS16055 or WP_000643232.1 or WP_000078722.1 or BE64_RS08805 or WP_000110316.1 or BE64_RS04420 or WP_000012618.1 or WP_001307385.1
   MetaNetX MNXR80352

17. Arbutin 6-phosphate glucohydrolase (AB6PGH2), EC 3.2.1.86
   Arbutin 6-phosphate + H2O -> beta-D-glucose 6-phosphate + Hydroquinone  (cytosol)
   Genes: BE64_RS09720 or (WP_000110316.1 or BE64_RS08805 or BE64_RS04420 or WP_000012618.1 or WP_001307385.1 or BE64_RS16055 or WP_000643232.1 or WP_000078722.1) or (BE64_RS16055 or WP_000643232.1 or WP_000078722.1 or BE64_RS08805 or WP_000110316.1 or BE64_RS04420 or WP_000012618.1 or WP_001307385.1)
   MetaNetX MNXR79708

18. alpha-D-Hexose 1-phosphate 1,6-phosphomutase (AHPPM)
   alpha-D-Hexose 1-phosphate <-> alpha-D-Hexose 6-phosphate  (cytosol)
   Genes: BE64_RS17115 or WP_000775799.1

19. alcohol dehydrogenase (ethanol) (ALCD2x), EC 1.1.1.1, 1.1.1.71
   Ethanol + NAD+ <-> Acetaldehyde + H+ + NADH  (cytosol)
   Genes: (WP_000737352.1 or BE64_RS16335 or BE64_RS17500 or WP_001443420.1 or BE64_RS05380 or BE64_RS01405 or BE64_RS22840) or (BE64_RS05380 or BE64_RS01405 or BE64_RS22840 or WP_001443420.1 or BE64_RS16335 or BE64_RS17500 or WP_000737352.1)
   Rhea 25293; KEGG R00754; MetaNetX MNXR95725

20. Aldehyde Dehydrogenase (Acetaldehyde, NAD) (ALDD2x), EC 1.2.1.3, 1.2.1.5
   Acetaldehyde + H2O + NAD+ -> Acetate + 2 H+ + NADH  (cytosol)
   Genes: WP_001075715.1 or WP_000138620.1 or WP_000183978.1 or WP_000153502.1 or WP_000115970.1
   Rhea 25297; KEGG R00710; MetaNetX MNXR95749

21. Acetyl Coenzyme A Synthetase (ACS), EC 6.2.1.1
   Acetate + ATP + CoA -> Acetyl-CoA + AMP + Diphosphate  (cytosol)
   Genes: BE64_RS02375 or WP_000078239.1
   Rhea 23179; KEGG R00235; MetaNetX MNXR95413

22. pyruvate dehydrogenase (dihydrolipoamide) reversible (PDHbr), EC 2.3.1.12
   S-Acetyldihydrolipoamide + CoA <-> Acetyl-CoA + dihydrolipoamide  (cytosol)
   Genes: BE64_RS00165
   MetaNetX MNXR55828

23. pyruvate dehydrogenase (dihydrolipoamide dehydrogenase) (PDHc), EC 1.8.1.4
   dihydrolipoamide + NAD+ -> H+ + lipoamide + NADH  (cytosol)
   Genes: BE64_RS00160 or BE64_RS00160 or BE64_RS22990
   MetaNetX MNXR55548

24. aldehyde dehydrogenase D glyceraldehyde NAD (ALDD8x)
   D-Glyceraldehyde + H2O + NAD+ -> D-glycerate + 2 H+ + NADH  (cytosol)
   Genes: WP_001075715.1 or WP_000138620.1 or WP_000183978.1 or WP_000115970.1 or WP_000153502.1

25. 6-phospho-beta-glucosidase (BGLA1), EC 3.2.1.86
   6-Phospho-beta-D-glucosyl-(1,4)-D-glucose + H2O -> D-Glucose 6-phosphate + D-glucose  (cytosol)
   Genes: (BE64_RS16055 or WP_000078722.1 or WP_000643232.1 or BE64_RS08805 or WP_000110316.1 or BE64_RS04420 or WP_000012618.1 or WP_001307385.1) or (WP_000078722.1 or WP_000643232.1 or BE64_RS16055 or WP_001307385.1 or WP_000012618.1 or BE64_RS04420 or WP_000110316.1 or BE64_RS08805)
   MetaNetX MNXR93692

26. aldose 1-epimerase (glucose), reversible (GALM1r), EC 5.1.3.3
   beta D-glucose <-> D-glucose  (cytosol)
   Genes: (BE64_RS20890 or WP_001167553.1) or BE64_RS20875
   MetaNetX MNXR93728

27. Hexokinase (D-Glucose:ATP) (HEX1), EC 2.7.1.1, 2.7.1.2
   ATP + D-glucose -> ADP + D-Glucose 6-phosphate + H+  (cytosol)
   Genes: BE64_RS11330 or WP_000170346.1
   Rhea 17828; KEGG R00299; MetaNetX MNXR100612

28. Enolase (ENO), EC 4.2.1.11
   D-Glycerate 2-phosphate <-> H2O + Phosphoenolpyruvate  (cytosol)
   Genes: 868208.3.3126_3.peg
   Rhea 10167; KEGG R00658; MetaNetX MNXR97932

29. Pyruvate Kinase (PYK), EC 2.7.1.40
   ADP + H+ + Phosphoenolpyruvate -> ATP + Pyruvate  (cytosol)
   Genes: 868208.3.1861_36.peg or 868208.3.2041_36.peg
   Rhea 18160; KEGG R00200; MetaNetX MNXR103371

30. L-Lactate Dehydrogenase (LDH_L), EC 1.1.1.27
   L-lactate + NAD+ <-> H+ + NADH + Pyruvate  (cytosol)
   Genes: BE64_RS05290 or BE64_RS05290
   Rhea 23447; KEGG R00703; MetaNetX MNXR101040

31. phosphoenolpyruvate synthase (PPS), EC 2.7.9.2
   ATP + H2O + Pyruvate -> AMP + 2 H+ + Phosphoenolpyruvate + phosphate  (cytosol)
   Genes: WP_000069375.1 or BE64_RS15090
   MetaNetX MNXR4414

32. fructose-1-phosphate kinase (FRUK), EC 2.7.1.56
   ATP + D-Fructose 1-phosphate -> ADP + D-Fructose 1,6-bisphosphate + H+  (cytosol)
   Genes: ((WP_000091263.1 or BE64_RS12290) and unknown gene) or (BE64_RS20885 or WP_000053415.1)
   MetaNetX MNXR2301

33. Glucose-1-phosphatase, irreversible (G1PPi)
   D-Glucose 1-phosphate + H2O -> D-glucose + phosphate  (cytosol)
   Genes: BE64_RS19265

34. glucose-1-phosphate adenylyltransferase (GLGC), EC 2.7.7.27
   ATP + D-Glucose 1-phosphate + H+ -> ADP alpha-D-glucoside(2-) + Diphosphate  (cytosol)
   Genes: unknown gene and (WP_000253975.1 or BE64_RS06185)
   MetaNetX MNXR33815

35. ATPD-glucose 6-phosphotransferase (HEXb), EC 2.7.1.1
   ATP + beta D-glucose -> ADP + beta-D-glucose 6-phosphate + H+  (cytosol)
   Genes: BE64_RS11330 or WP_000170346.1
   MetaNetX MNXR5673

36. 3-Phospho-D-erythronate hydro-lyase (PEHL)
   3-Phospho-D-erythronate <-> H2O + Phosphoenol-4-deoxy-3-tetrulosonate  (cytosol)
   Genes: WP_001255609.1 or BE64_RS11875

37. Phosphofructokinase (PFK_2), EC 2.7.1.11
   ATP + D-Tagatose 6-phosphate -> ADP + H+ + D-Tagatose 1,6-biphosphate  (cytosol)
   Genes: ((BE64_RS12290 or WP_000091263.1) and unknown gene) or BE64_RS03205 or (BE64_RS20885 or WP_000053415.1)
   MetaNetX MNXR4173